A KEGG organism pathway
Organism: Bacteriovorax sp. As-1
The steps and any description are KEGG's general ones. This genome's genes are matched to them by orthology.
Only part of this genome's gene assignments is listed here.

Reactions:
* Deamino-NAD+ => NAD+. ATP + Deamino-NAD+ + L-Glutamine + H2O <=> AMP + Diphosphate + NAD+ + L-Glutamate (R00257, EC 6.3.5.1). Catalysed by NAD+ synthase (glutamine-hydrolysing): nadE (ACN20O_01055).
* Orotate + 5-Phospho-alpha-D-ribose 1-diphosphate => Orotidine 5'-phosphate. Orotidine 5'-phosphate + Diphosphate <=> Orotate + 5-Phospho-alpha-D-ribose 1-diphosphate (R01870, EC 2.4.2.10). Catalysed by orotate phosphoribosyltransferase: pyrE (ACN20O_02415).
* L-Glutamate => gamma-L-Glutamyl-L-cysteine. ATP + L-Glutamate + L-Cysteine <=> ADP + Orthophosphate + gamma-L-Glutamyl-L-cysteine (R00894, EC 6.3.2.2). Catalysed by glutamate---cysteine ligase: gshA (ACN20O_05465).
* Enzyme N6-(dihydrolipoyl)lysine <=> Enzyme N6-(lipoyl)lysine. Enzyme N6-(dihydrolipoyl)lysine + NAD+ <=> Enzyme N6-(lipoyl)lysine + NADH + H+ (R07618, EC 1.8.1.4). Catalysed by dihydrolipoyl dehydrogenase: lpdA (ACN20O_01610), lpdA (ACN20O_02900).
* L-Methionine => S-Adenosyl-L-methionine. Orthophosphate + Diphosphate + S-Adenosyl-L-methionine <=> ATP + L-Methionine + H2O (R00177, EC 2.5.1.6). Catalysed by S-adenosylmethionine synthetase: metK (ACN20O_10575).

Other genes on the map:
* folK (ACN20O_07790): 2-amino-4-hydroxy-6-hydroxymethyldihydropteridine diphosphokinase [K00950; EC 2.7.6.3]

This pathway is Biosynthesis of cofactors - Bacteriovorax sp. As-1.
KEGG pathway bavx01240
Class: Pathway map
